A KEGG organism pathway
Organism: Burkholderia sp. HB1 (Prokaryotes > Bacteria > Betaproteobacteria > Burkholderia)
Projected from a reference pathway through KEGG orthologs, so not all of it need apply to this organism.

[Reaction sequence 1 (genes listed for only part of it)]
1) GTP => Formamidopyrimidine nucleoside triphosphate. GTP + H2O <=> Formamidopyrimidine nucleoside triphosphate (R00428, EC 3.5.4.16). Catalysed by GTP cyclohydrolase IA: AC233_27985; GTP cyclohydrolase IB: AC233_25160.
2) Formamidopyrimidine nucleoside triphosphate => 2,5-Diaminopyrimidine nucleoside triphosphate. Formamidopyrimidine nucleoside triphosphate + H2O <=> 2,5-Diaminopyrimidine nucleoside triphosphate + Formate (R05046, EC 3.5.4.16). Catalysed by GTP cyclohydrolase IA: AC233_27985; GTP cyclohydrolase IB: AC233_25160.
3) 2,5-Diaminopyrimidine nucleoside triphosphate <=> 2,5-Diamino-6-(5'-triphosphoryl-3',4'-trihydroxy-2'-oxopentyl)-amino-4-oxopyrimidine (R05048, EC 3.5.4.16). Catalysed by GTP cyclohydrolase IA: AC233_27985; GTP cyclohydrolase IB: AC233_25160.
4) 2,5-Diamino-6-(5'-triphosphoryl-3',4'-trihydroxy-2'-oxopentyl)-amino-4-oxopyrimidine => 7,8-Dihydroneopterin 3'-triphosphate. 7,8-Dihydroneopterin 3'-triphosphate + H2O <=> 2,5-Diamino-6-(5'-triphosphoryl-3',4'-trihydroxy-2'-oxopentyl)-amino-4-oxopyrimidine (R04639, EC 3.5.4.16). Catalysed by GTP cyclohydrolase IA: AC233_27985; GTP cyclohydrolase IB: AC233_25160.
5) 7,8-Dihydroneopterin 3'-triphosphate => Dihydroneopterin phosphate. 7,8-Dihydroneopterin 3'-triphosphate + H2O <=> Dihydroneopterin phosphate + Diphosphate (R04638, EC 3.6.1.67). Catalysed by dihydroneopterin triphosphate diphosphatase: AC233_02090.
6) Dihydroneopterin phosphate => 7,8-Dihydroneopterin. Reaction R04621. No gene is listed for this step.
7) 7,8-Dihydroneopterin => 6-(Hydroxymethyl)-7,8-dihydropterin. 7,8-Dihydroneopterin <=> Glycolaldehyde + 6-(Hydroxymethyl)-7,8-dihydropterin (R03504, EC 4.1.2.25). Catalysed by 7,8-dihydroneopterin aldolase/epimerase/oxygenase: AC233_16980, AC233_22050.
8) 6-(Hydroxymethyl)-7,8-dihydropterin => 6-Hydroxymethyl-7,8-dihydropterin diphosphate. ATP + 6-(Hydroxymethyl)-7,8-dihydropterin <=> AMP + 6-Hydroxymethyl-7,8-dihydropterin diphosphate (R03503, EC 2.7.6.3). Catalysed by 2-amino-4-hydroxy-6-hydroxymethyldihydropteridine diphosphokinase: AC233_02515.
9) From the product of step 7: 6-(Hydroxymethyl)-7,8-dihydropterin => Dihydropteroate. 6-(Hydroxymethyl)-7,8-dihydropterin + 4-Aminobenzoate <=> Dihydropteroate + H2O (R03066, EC 2.5.1.15). Catalysed by dihydropteroate synthase: AC233_12810.
10) From the product of step 8: 6-Hydroxymethyl-7,8-dihydropterin diphosphate => Dihydropteroate. 6-Hydroxymethyl-7,8-dihydropterin diphosphate + 4-Aminobenzoate <=> Diphosphate + Dihydropteroate (R03067, EC 2.5.1.15). Catalysed by dihydropteroate synthase: AC233_12810.
11) Dihydropteroate => Dihydrofolate. ATP + Dihydropteroate + L-Glutamate <=> ADP + Orthophosphate + Dihydrofolate (R02237, EC 6.3.2.12, 6.3.2.17). Catalysed by dihydrofolate synthase / folylpolyglutamate synthase: AC233_25400.
12) Dihydrofolate <=> Tetrahydrofolate. Tetrahydrofolate + NAD+ <=> Dihydrofolate + NADH + H+ (R00936, EC 1.5.1.3). Catalysed by dihydrofolate reductase: AC233_13310. Alternatively: Tetrahydrofolate + NADP+ <=> Dihydrofolate + NADPH + H+ (R00939, EC 1.5.1.3). Catalysed by dihydrofolate reductase: AC233_13310.

[Reaction sequence 2]
1) GTP => Formamidopyrimidine nucleoside triphosphate. Reaction R00428 (AC233_27985, AC233_25160), as in step 1 of reaction sequence 1.
2) Formamidopyrimidine nucleoside triphosphate => 2,5-Diaminopyrimidine nucleoside triphosphate. Reaction R05046 (AC233_27985, AC233_25160), as in step 2 of reaction sequence 1.
3) 2,5-Diaminopyrimidine nucleoside triphosphate => 2,5-Diamino-6-(5'-triphosphoryl-3',4'-trihydroxy-2'-oxopentyl)-amino-4-oxopyrimidine. Reaction R05048 (AC233_27985, AC233_25160), as in step 3 of reaction sequence 1.
4) 2,5-Diamino-6-(5'-triphosphoryl-3',4'-trihydroxy-2'-oxopentyl)-amino-4-oxopyrimidine => 7,8-Dihydroneopterin 3'-triphosphate. Reaction R04639 (AC233_27985, AC233_25160), as in step 4 of reaction sequence 1.
5) 7,8-Dihydroneopterin 3'-triphosphate => 6-Carboxy-5,6,7,8-tetrahydropterin. 7,8-Dihydroneopterin 3'-triphosphate + H2O <=> 6-Carboxy-5,6,7,8-tetrahydropterin + Acetaldehyde + Triphosphate (R09959, EC 4.1.2.50). Catalysed by 6-pyruvoyltetrahydropterin/6-carboxytetrahydropterin synthase: AC233_00535.
6) 6-Carboxy-5,6,7,8-tetrahydropterin => 7-Carboxy-7-carbaguanine. 6-Carboxy-5,6,7,8-tetrahydropterin <=> 7-Carboxy-7-carbaguanine + Ammonia (R10002, EC 4.3.99.3). Catalysed by 7-carboxy-7-deazaguanine synthase: AC233_00530.
7) 7-Carboxy-7-carbaguanine => 7-Cyano-7-carbaguanine. 2 ATP + Ammonia + 7-Carboxy-7-carbaguanine <=> 2 AMP + 2 Diphosphate + 7-Cyano-7-carbaguanine (R09978, EC 6.3.4.20). Catalysed by 7-cyano-7-deazaguanine synthase: AC233_00525.
8) 7-Cyano-7-carbaguanine => 7-Aminomethyl-7-carbaguanine. 7-Aminomethyl-7-carbaguanine + 2 NADP+ <=> 7-Cyano-7-carbaguanine + 2 NADPH + 2 H+ (R07605, EC 1.7.1.13). Catalysed by 7-cyano-7-deazaguanine reductase: AC233_01995.

[Reaction sequence 3]
1) GTP => (8S)-3',8-Cyclo-7,8-dihydroguanosine 5'-triphosphate. GTP + S-Adenosyl-L-methionine + Reduced acceptor <=> (8S)-3',8-Cyclo-7,8-dihydroguanosine 5'-triphosphate + 5'-Deoxyadenosine + L-Methionine + Acceptor (R09394, EC 4.1.99.22). Catalysed by GTP 3',8-cyclase: AC233_13140.
2) (8S)-3',8-Cyclo-7,8-dihydroguanosine 5'-triphosphate => Precursor Z. (8S)-3',8-Cyclo-7,8-dihydroguanosine 5'-triphosphate + H2O <=> Precursor Z + Diphosphate (R11372, EC 4.6.1.17). Catalysed by cyclic pyranopterin monophosphate synthase: moaC (AC233_14935).
3) Precursor Z => Molybdopterin. Precursor Z + 2 Thiocarboxy-[sulfur-carrier protein] <=> Molybdopterin + 2 Sulfur-carrier protein (R09395, EC 2.8.1.12). Catalysed by molybdopterin synthase catalytic subunit: AC233_07400.
4) Molybdopterin => Adenylated molybdopterin. ATP + Molybdopterin <=> Diphosphate + Adenylated molybdopterin (R09726, EC 2.7.7.75). Catalysed by molybdopterin adenylyltransferase: AC233_13325.
5) Adenylated molybdopterin => Molybdoenzyme molybdenum cofactor. Adenylated molybdopterin + Molybdate <=> Molybdoenzyme molybdenum cofactor + AMP + H2O (R09735, EC 2.10.1.1). Catalysed by molybdopterin molybdotransferase: AC233_07390, AC233_13150.

[Further reactions]
* GTP => 2,5-Diamino-6-(5-phospho-D-ribosylamino)pyrimidin-4(3H)-one. GTP + 4 H2O <=> Formate + 2,5-Diamino-6-(5-phospho-D-ribosylamino)pyrimidin-4(3H)-one + 2 Orthophosphate (R00425, EC 3.5.4.25). Catalysed by GTP cyclohydrolase II: AC233_30820; 3,4-dihydroxy 2-butanone 4-phosphate synthase / GTP cyclohydrolase II: AC233_13980.
* 7,8-Dihydroneopterin 3'-triphosphate => 6-Pyruvoyltetrahydropterin. 7,8-Dihydroneopterin 3'-triphosphate <=> 6-Pyruvoyltetrahydropterin + Triphosphate (R04286, EC 4.2.3.12). Catalysed by 6-pyruvoyltetrahydropterin/6-carboxytetrahydropterin synthase: AC233_00535.
* 7,8-Dihydroneopterin => 7,8-Dihydroxanthopterin. 7,8-Dihydroneopterin + Oxygen <=> 7,8-Dihydroxanthopterin + Formate + Glycolaldehyde (R11037, EC 1.13.11.81). Catalysed by 7,8-dihydroneopterin aldolase/epimerase/oxygenase: AC233_16980, AC233_22050.
* 7,8-Dihydroneopterin <=> 7,8-Dihydromonapterin (R11073, EC 5.1.99.8). Catalysed by 7,8-dihydroneopterin aldolase/epimerase/oxygenase: AC233_16980, AC233_22050.
* Dihydrofolate <=> Folate. Dihydrofolate + NAD+ <=> Folate + NADH + H+ (R02235, EC 1.5.1.3). Catalysed by dihydrofolate reductase: AC233_13310.
* Folate => Tetrahydrofolate. Tetrahydrofolate + 2 NAD+ <=> Folate + 2 NADH + 2 H+ (R00937, EC 1.5.1.3). Catalysed by dihydrofolate reductase: AC233_13310.
* Tetrahydrofolate <=> THF-L-glutamate. ATP + Tetrahydrofolate + L-Glutamate <=> ADP + Orthophosphate + THF-L-glutamate (R00942, EC 6.3.2.17). Catalysed by dihydrofolate synthase / folylpolyglutamate synthase: AC233_25400.
* Folate => Tetrahydrofolate. Tetrahydrofolate + 2 NADP+ <=> Folate + 2 NADPH + 2 H+ (R00940, EC 1.5.1.3). Catalysed by dihydrofolate reductase: AC233_13310.
* Dihydrofolate <=> Folate. Dihydrofolate + NADP+ <=> Folate + NADPH + H+ (R02236, EC 1.5.1.3). Catalysed by dihydrofolate reductase: AC233_13310.
* 4a-Hydroxytetrahydrobiopterin => Dihydrobiopterin. 4a-Hydroxytetrahydrobiopterin <=> Dihydrobiopterin + H2O (R04734, EC 4.2.1.96). Catalysed by 4a-hydroxytetrahydrobiopterin dehydratase: AC233_17765, AC233_22005.
* 7,8-Dihydrobiopterin => Tetrahydrobiopterin. Tetrahydrobiopterin + NADP+ <=> 7,8-Dihydrobiopterin + NADPH + H+ (R11765, EC 1.5.1.3). Catalysed by dihydrofolate reductase: AC233_13310.
* Molybdoenzyme molybdenum cofactor => Guanylyl molybdenum cofactor. Molybdoenzyme molybdenum cofactor + GTP <=> Guanylyl molybdenum cofactor + Diphosphate (R11581, EC 2.7.7.77). Catalysed by molybdenum cofactor guanylyltransferase: AC233_13145.
* Molybdoenzyme molybdenum cofactor => Cytidylyl molybdenum cofactor. Molybdoenzyme molybdenum cofactor + CTP <=> Cytidylyl molybdenum cofactor + Diphosphate (R11582, EC 2.7.7.76). Catalysed by molybdenum cofactor cytidylyltransferase: AC233_23980.
* Chorismate => 4-Amino-4-deoxychorismate. Chorismate + L-Glutamine <=> 4-Amino-4-deoxychorismate + L-Glutamate (R01716, EC 2.6.1.85). Catalysed by para-aminobenzoate synthetase / 4-amino-4-deoxychorismate lyase: AC233_02500.
* 4-Amino-4-deoxychorismate => 4-Aminobenzoate. 4-Amino-4-deoxychorismate <=> 4-Aminobenzoate + Pyruvate (R05553, EC 4.1.3.38). Catalysed by para-aminobenzoate synthetase / 4-amino-4-deoxychorismate lyase: AC233_02500.
* 5,6,7,8-Tetrahydromethanopterin => Tetrahydrosarcinapterin. ATP + 5,6,7,8-Tetrahydromethanopterin + L-Glutamate <=> ADP + Orthophosphate + Tetrahydrosarcinapterin (R09594, EC 6.3.2.33). Catalysed by tetrahydromethanopterin:alpha-L-glutamate ligase: AC233_22030.
* THF-polyglutamate <=> THF-polyglutamate. ATP + THF-polyglutamate(n) + L-Glutamate <=> ADP + Orthophosphate + THF-polyglutamate(n+1) (R04241, EC 6.3.2.17). Catalysed by dihydrofolate synthase / folylpolyglutamate synthase: AC233_25400.

The pathway described above: Folate biosynthesis - Burkholderia sp. HB1
KEGG pathway buq00790
Class: Metabolism > Metabolism of cofactors and vitamins

[Modules complete in this genome]
* Tetrahydrofolate biosynthesis, GTP => THF (M00126)
* Molybdenum cofactor biosynthesis, GTP => molybdenum cofactor (M00880)
* PreQ1 biosynthesis, GTP => 7-Aminomethyl-7-deazaguanine (M00988)
